A KEGG organism pathway
Organism: Pasteurella multocida subsp. multocida 3480 (Prokaryotes > Bacteria > other Gammaproteobacteria > Pasteurella)
The steps and any description are KEGG's general ones. This genome's genes are matched to them by orthology.

Reactions
  Anthraniloyl-CoA => 2-Methylquinolin-4-ol. Anthraniloyl-CoA + 2 Malonyl-CoA <=> 2-Methylquinolin-4-ol + 3 CO2 + 3 CoA (R12049, EC 2.3.1.-). Catalysed by acyl carrier protein: NT08PM_1478.
  Kanosamine 6-phosphate => Kanosamine. Kanosamine 6-phosphate + H2O <=> Kanosamine + Orthophosphate (R10547, EC 3.1.3.92). Catalysed by kanosamine-6-phosphate phosphatase: NT08PM_0178.

This pathway is Biosynthesis of various antibiotics - Pasteurella multocida subsp. multocida 3480.
KEGG pathway pul00998
Class: Metabolism > Biosynthesis of other secondary metabolites
